superpathway of chorismate metabolism in Loigolactobacillus coryniformis subsp. torquens DSM 20004 = KCTC 3535
Subsystem of Lactobacillus coryniformis subsp. torquens DSM 20004 = KCTC 3535 (Tjmoutinho/Lactobacillus), a genome-scale metabolic model of Loigolactobacillus coryniformis subsp. torquens DSM 20004 = KCTC 3535. It holds 3 reactions and 1 gene.
The model file names no subsystems; reactions are grouped by the subsystem or pathway that their identifiers have in BiGG, VMH, KEGG or MetaCyc, so a group may be only a fragment of its pathway.

- H2O + GTP → Formate + H+ + 7,8-Dihydroneopterin 3'-triphosphate in the cytosol. GTP 7,8-8,9-dihydrolase (EC 3.5.4.16), encoded by 1423822_._7_._peg_._2150.
- 1-4-Dihydroxy-2-naphthoate + Farnesylfarnesylgeraniol → CO2 + PPi + 2-Demethylmenaquinol 8 in the cytosol. 1,4-dihydroxy-2-naphthoate octaprenyltransferase (EC 2.5.1.74), no gene assigned.
- S-Adenosyl-L-methionine + 2-Demethylmenaquinol 8 → S-Adenosyl-homocysteine + H+ + Menaquinol 8 in the cytosol. S-adenosylmethione:2-demthylmenaquinole methyltransferase (menaquinone 8) (EC 2.1.1.163), no gene assigned.